A KEGG organism pathway
Organism: Legionella longbeachae (Prokaryotes > Bacteria > other Gammaproteobacteria > Legionella)
The steps and any description are KEGG's general ones. This genome's genes are matched to them by orthology.

[Reaction sequence 1]
Step 1: alpha-D-Glucose => alpha-D-Glucose 6-phosphate. ATP + alpha-D-Glucose <=> ADP + alpha-D-Glucose 6-phosphate (R01786, EC 2.7.1.2). Catalysed by glucokinase: glk (LLO_2804).
Step 2: alpha-D-Glucose 6-phosphate <=> D-Fructose 6-phosphate (R13199, EC 5.3.1.9). Catalysed by glucose-6-phosphate isomerase: pgi (LLO_0884).
Step 3: D-Fructose 6-phosphate => D-Fructose 1,6-bisphosphate. ATP + D-Fructose 6-phosphate <=> ADP + D-Fructose 1,6-bisphosphate (R00756, EC 2.7.1.11). Catalysed by ATP-dependent phosphofructokinase / diphosphate-dependent phosphofructokinase: pfp (LLO_1234).
Step 4: D-Fructose 1,6-bisphosphate <=> Glycerone phosphate + D-Glyceraldehyde 3-phosphate (R01068, EC 4.1.2.13). Catalysed by fructose-bisphosphate aldolase, class I: LLO_2717.
Step 5: Glycerone phosphate <=> D-Glyceraldehyde 3-phosphate. D-Glyceraldehyde 3-phosphate <=> Glycerone phosphate (R01015, EC 5.3.1.1). Catalysed by triosephosphate isomerase (TIM): tpi (LLO_0275).
Step 6: D-Glyceraldehyde 3-phosphate <=> 3-Phospho-D-glyceroyl phosphate. D-Glyceraldehyde 3-phosphate + Orthophosphate + NAD+ <=> 3-Phospho-D-glyceroyl phosphate + NADH + H+ (R01061, EC 1.2.1.12). Catalysed by glyceraldehyde 3-phosphate dehydrogenase (phosphorylating): gap (LLO_3262).
Step 7: 3-Phospho-D-glyceroyl phosphate <=> 3-Phospho-D-glycerate. ATP + 3-Phospho-D-glycerate <=> ADP + 3-Phospho-D-glyceroyl phosphate (R01512, EC 2.7.2.3). Catalysed by phosphoglycerate kinase: pgk (LLO_3263).
Step 8: 3-Phospho-D-glycerate <=> 2-Phospho-D-glycerate. 2-Phospho-D-glycerate <=> 3-Phospho-D-glycerate (R01518, EC 5.4.2.12). Catalysed by 2,3-bisphosphoglycerate-independent phosphoglycerate mutase: gpmI (LLO_2692).
Step 9: 2-Phospho-D-glycerate <=> Phosphoenolpyruvate. 2-Phospho-D-glycerate <=> Phosphoenolpyruvate + H2O (R00658, EC 4.2.1.11). Catalysed by enolase 1/2/3: eno (LLO_2520).
Step 10: Phosphoenolpyruvate => Pyruvate. ATP + Pyruvate <=> ADP + Phosphoenolpyruvate (R00200, EC 2.7.1.40). Catalysed by pyruvate kinase: pykA (LLO_3264).

[Reaction sequence 2]
Step 1: Acetyl-CoA + Oxaloacetate <=> Citrate. Citrate + CoA <=> Acetyl-CoA + H2O + Oxaloacetate (R00351, EC 2.3.3.1, 2.3.3.5). Catalysed by citrate synthase: gltA (LLO_1803); 2-methylcitrate synthase: prpC (LLO_1556).
Step 2: Citrate => Isocitrate. Citrate <=> cis-Aconitate + H2O (R01325, EC 4.2.1.3). Catalysed by aconitate hydratase: LLO_0452, acnA (LLO_0667), acnA (LLO_1698), acnA (LLO_2920). Then: Isocitrate <=> cis-Aconitate + H2O (R01900, EC 4.2.1.3). Catalysed by aconitate hydratase: LLO_0452, acnA. Alternatively: Citrate <=> Isocitrate (R01324, EC 4.2.1.3). Catalysed by aconitate hydratase: LLO_0452, acnA.
Step 3: Isocitrate => 2-Oxoglutarate. Isocitrate + NADP+ <=> Oxalosuccinate + NADPH + H+ (R01899, EC 1.1.1.42). Catalysed by isocitrate dehydrogenase: icd (LLO_2043). Then: Oxalosuccinate <=> 2-Oxoglutarate + CO2 (R00268, EC 1.1.1.42). Catalysed by isocitrate dehydrogenase: icd. Alternatively: Isocitrate + NADP+ <=> 2-Oxoglutarate + CO2 + NADPH + H+ (R00267, EC 1.1.1.42). Catalysed by isocitrate dehydrogenase: icd.
Step 4: 2-Oxoglutarate + Enzyme N6-(lipoyl)lysine => [Dihydrolipoyllysine-residue succinyltransferase] S-succinyldihydrolipoyllysine. 2-Oxoglutarate + Thiamin diphosphate <=> 3-Carboxy-1-hydroxypropyl-ThPP + CO2 (R00621, EC 1.2.4.2). Catalysed by 2-oxoglutarate dehydrogenase E1 component: sucA (LLO_0397). Then: 3-Carboxy-1-hydroxypropyl-ThPP + Enzyme N6-(lipoyl)lysine <=> [Dihydrolipoyllysine-residue succinyltransferase] S-succinyldihydrolipoyllysine + Thiamin diphosphate (R03316, EC 1.2.4.2). Catalysed by 2-oxoglutarate dehydrogenase E1 component: sucA. Alternatively: 2-Oxoglutarate + Enzyme N6-(lipoyl)lysine <=> [Dihydrolipoyllysine-residue succinyltransferase] S-succinyldihydrolipoyllysine + CO2 (R01700, EC 1.2.4.2). Catalysed by 2-oxoglutarate dehydrogenase E1 component: sucA.
Step 5: [Dihydrolipoyllysine-residue succinyltransferase] S-succinyldihydrolipoyllysine => Succinyl-CoA + Enzyme N6-(dihydrolipoyl)lysine. Succinyl-CoA + Enzyme N6-(dihydrolipoyl)lysine <=> CoA + [Dihydrolipoyllysine-residue succinyltransferase] S-succinyldihydrolipoyllysine (R02570, EC 2.3.1.61). Catalysed by 2-oxoglutarate dehydrogenase E2 component (dihydrolipoamide succinyltransferase): sucB (LLO_0398).
Step 6: Enzyme N6-(dihydrolipoyl)lysine => Enzyme N6-(lipoyl)lysine. Enzyme N6-(dihydrolipoyl)lysine + NAD+ <=> Enzyme N6-(lipoyl)lysine + NADH + H+ (R07618, EC 1.8.1.4). Catalysed by dihydrolipoyl dehydrogenase: lpd (LLO_1759).
- Alternative to steps 4-5: 2-Oxoglutarate <=> Succinyl-CoA. 2 Reduced ferredoxin + Succinyl-CoA + CO2 + 2 H+ <=> 2 Oxidized ferredoxin + 2-Oxoglutarate + CoA (R01197, EC 1.2.7.11, 1.2.7.3). Catalysed by 2-oxoglutarate/2-oxoacid ferredoxin oxidoreductase subunit alpha: LLO_1949; 2-oxoglutarate/2-oxoacid ferredoxin oxidoreductase subunit beta: LLO_1948.
Step 7: Succinyl-CoA <=> Succinate. ATP + Succinate + CoA <=> ADP + Orthophosphate + Succinyl-CoA (R00405, EC 6.2.1.5). Catalysed by succinyl-CoA synthetase alpha subunit: sucD (LLO_0400); succinyl-CoA synthetase beta subunit: sucC (LLO_0399).
Step 8: Succinate <=> Fumarate. Quinone + Succinate <=> Hydroquinone + Fumarate (R02164, EC 1.3.5.1). Catalysed by succinate dehydrogenase flavoprotein subunit: sdhA (LLO_0395), sdhA-2 (LLO_0664); succinate dehydrogenase iron-sulfur subunit: sdhB (LLO_0396), sdhB-2 (LLO_0661); succinate dehydrogenase cytochrome b subunit: sdhC (LLO_0393), sdhC-2 (LLO_0662); succinate dehydrogenase membrane anchor subunit: sdhD (LLO_0394), sdhD-2 (LLO_0663).
Step 9: Fumarate <=> (S)-Malate. (S)-Malate <=> Fumarate + H2O (R01082, EC 4.2.1.2). Catalysed by fumarate hydratase, class II: fumC (LLO_0080).
Step 10: (S)-Malate <=> Oxaloacetate. (S)-Malate + NAD+ <=> Oxaloacetate + NADH + H+ (R00342, EC 1.1.1.37). Catalysed by malate dehydrogenase: mdh (LLO_2851).

[Reaction sequence 3 (genes listed for only part of it)]
Step 1: Oxaloacetate + Propanoyl-CoA <=> 2-Methylcitrate. 2-Methylcitrate + CoA <=> Propanoyl-CoA + Oxaloacetate + H2O (R00931, EC 2.3.3.5). Catalysed by 2-methylcitrate synthase: prpC.
Step 2: 2-Methylcitrate => 2-Methyl-trans-aconitate. Reaction R11263. No gene is listed for this step.
Step 3: 2-Methyl-trans-aconitate => (Z)-But-2-ene-1,2,3-tricarboxylate. Reaction R11264. No gene is listed for this step.
- Alternative to steps 2-3: 2-Methylcitrate => (Z)-But-2-ene-1,2,3-tricarboxylate. 2-Methylcitrate <=> (Z)-But-2-ene-1,2,3-tricarboxylate + H2O (R04424, EC 4.2.1.79). Catalysed by 2-methylcitrate dehydratase: prpD (LLO_1557).
Step 4: (Z)-But-2-ene-1,2,3-tricarboxylate <=> (2S,3R)-3-Hydroxybutane-1,2,3-tricarboxylate. (2S,3R)-3-Hydroxybutane-1,2,3-tricarboxylate <=> (Z)-But-2-ene-1,2,3-tricarboxylate + H2O (R04425, EC 4.2.1.99). Catalysed by aconitate hydratase A / 2-methylisocitrate dehydratase: LLO_0452, acnA.
Step 5: (2S,3R)-3-Hydroxybutane-1,2,3-tricarboxylate <=> Succinate. (2S,3R)-3-Hydroxybutane-1,2,3-tricarboxylate <=> Pyruvate + Succinate (R00409, EC 4.1.3.30). Catalysed by methylisocitrate lyase: prpB (LLO_1555).
Step 6: Succinate <=> Fumarate. Reaction R02164 (sdhA, sdhA-2, sdhB, sdhB-2, sdhC, sdhC-2, sdhD, sdhD-2), as in step 8 of reaction sequence 2.
Step 7: Fumarate <=> (S)-Malate. Reaction R01082 (fumC), as in step 9 of reaction sequence 2.
Step 8: (S)-Malate <=> Oxaloacetate. Reaction R00342 (mdh), as in step 10 of reaction sequence 2.

[Reaction sequence 4]
Step 1: beta-D-Glucose 6-phosphate => D-Glucono-1,5-lactone 6-phosphate. beta-D-Glucose 6-phosphate + NADP+ <=> D-Glucono-1,5-lactone 6-phosphate + NADPH + H+ (R02736, EC 1.1.1.363, 1.1.1.49). Catalysed by glucose-6-phosphate 1-dehydrogenase: zwf (LLO_2807).
Step 2: D-Glucono-1,5-lactone 6-phosphate => 6-Phospho-D-gluconate. D-Glucono-1,5-lactone 6-phosphate + H2O <=> 6-Phospho-D-gluconate (R02035, EC 3.1.1.31). Catalysed by 6-phosphogluconolactonase: pgl (LLO_2806).
Step 3: 6-Phospho-D-gluconate => 2-Dehydro-3-deoxy-6-phospho-D-gluconate. 6-Phospho-D-gluconate <=> 2-Dehydro-3-deoxy-6-phospho-D-gluconate + H2O (R02036, EC 4.2.1.12). Catalysed by phosphogluconate dehydratase: edd (LLO_2805).
Step 4: 2-Dehydro-3-deoxy-6-phospho-D-gluconate <=> D-Glyceraldehyde 3-phosphate + Pyruvate (R05605, EC 4.1.2.14). Catalysed by 2-dehydro-3-deoxyphosphogluconate aldolase / (4S)-4-hydroxy-2-oxoglutarate aldolase: LLO_1955, eda (LLO_2803).

[Reaction sequence 5]
Step 1: Glycine + Lipoylprotein <=> [Protein]-S8-aminomethyldihydrolipoyllysine + CO2 (R03425, EC 1.4.4.2). Catalysed by glycine cleavage system P protein (glycine dehydrogenase) subunit 1: gcsA (LLO_3295); glycine cleavage system P protein (glycine dehydrogenase) subunit 2: gcsB (LLO_3297).
Step 2: [Protein]-S8-aminomethyldihydrolipoyllysine + Tetrahydrofolate <=> Dihydrolipoylprotein + 5,10-Methylenetetrahydrofolate + Ammonia (R04125, EC 2.1.2.10). Catalysed by glycine cleavage system T protein (aminomethyltransferase): gcvT (LLO_3293).
Step 3: Dihydrolipoylprotein => Lipoylprotein. Dihydrolipoylprotein + NAD+ <=> Lipoylprotein + NADH + H+ (R03815, EC 1.8.1.4). Catalysed by dihydrolipoyl dehydrogenase: lpd.
Step 4: From the substrate of step 2: Glycine + Tetrahydrofolate => Ammonia + 5,10-Methylenetetrahydrofolate. Glycine + Tetrahydrofolate + NAD+ <=> 5,10-Methylenetetrahydrofolate + Ammonia + CO2 + NADH + H+ (R01221, EC 1.4.1.27). Catalysed by glycine cleavage system P protein (glycine dehydrogenase) subunit 1: gcsA; glycine cleavage system P protein (glycine dehydrogenase) subunit 2: gcsB; dihydrolipoyl dehydrogenase: lpd; glycine cleavage system T protein (aminomethyltransferase): gcvT; glycine cleavage system H protein: gcvH (LLO_3294).

[Reaction sequence 6]
Step 1: 3-Phospho-D-glycerate => 3-Phosphonooxypyruvate. 3-Phospho-D-glycerate + NAD+ <=> 3-Phosphonooxypyruvate + NADH + H+ (R01513, EC 1.1.1.95). Catalysed by D-3-phosphoglycerate dehydrogenase / 2-oxoglutarate reductase: LLO_0726.
Step 2: 3-Phosphonooxypyruvate => O-Phospho-L-serine. O-Phospho-L-serine + 2-Oxoglutarate <=> 3-Phosphonooxypyruvate + L-Glutamate (R04173, EC 2.6.1.52). Catalysed by phosphoserine aminotransferase: serC (LLO_1801).
Step 3: O-Phospho-L-serine => L-Serine. O-Phospho-L-serine + H2O <=> L-Serine + Orthophosphate (R00582, EC 3.1.3.3). Catalysed by phosphoserine phosphatase: LLO_0727.

[Reaction sequence 7]
Step 1: Acetyl-CoA <=> Acetyl phosphate. Acetyl-CoA + Orthophosphate <=> CoA + Acetyl phosphate (R00230, EC 2.3.1.8). Catalysed by phosphate acetyltransferase: LLO_2361.
Step 2: Acetyl phosphate <=> Acetate. ATP + Acetate <=> ADP + Acetyl phosphate (R00315, EC 2.7.2.1). Catalysed by acetate kinase: ackA (LLO_2360).

[Reaction sequence 8 (genes listed for only part of it)]
Step 1: Acetyl-CoA <=> Pyruvate. 2 Reduced ferredoxin + Acetyl-CoA + CO2 + 2 H+ <=> 2 Oxidized ferredoxin + Pyruvate + CoA (R01196, EC 1.2.7.11). Catalysed by 2-oxoglutarate/2-oxoacid ferredoxin oxidoreductase subunit alpha: LLO_1949; 2-oxoglutarate/2-oxoacid ferredoxin oxidoreductase subunit beta: LLO_1948.
Step 2: Pyruvate => Phosphoenolpyruvate. ATP + Pyruvate + H2O <=> AMP + Phosphoenolpyruvate + Orthophosphate (R00199, EC 2.7.9.2). Catalysed by pyruvate, water dikinase: ppsA (LLO_2054).
Step 3: Phosphoenolpyruvate => Oxaloacetate. Orthophosphate + Oxaloacetate <=> H2O + Phosphoenolpyruvate + CO2 (R00345, EC 4.1.1.31). Catalysed by phosphoenolpyruvate carboxylase: capP (LLO_2986).
Step 4: Oxaloacetate <=> (S)-Malate. Reaction R00342 (mdh), as in step 10 of reaction sequence 2.
Step 5: (S)-Malate <=> Fumarate. Reaction R01082 (fumC), as in step 9 of reaction sequence 2.
Step 6: Fumarate <=> Succinate. Reaction R02164 (sdhA, sdhA-2, sdhB, sdhB-2, sdhC, sdhC-2, sdhD, sdhD-2), as in step 8 of reaction sequence 2.
Step 7: Succinate <=> Succinyl-CoA. Reaction R00405 (sucD, sucC), as in step 7 of reaction sequence 2.
Step 8: Succinyl-CoA <=> 2-Oxoglutarate. Reaction R01197 (LLO_1949, LLO_1948), as in the alternative to steps 4-5 of reaction sequence 2.
Step 9: 2-Oxoglutarate <=> Isocitrate. Reaction R00267 (icd), as in step 3 of reaction sequence 2.
Step 10: Isocitrate => cis-Aconitate. Reaction R01900 (LLO_0452, acnA), as in step 2 of reaction sequence 2.
Step 11: cis-Aconitate => Citrate. Reaction R01325 (LLO_0452, acnA), as in step 2 of reaction sequence 2.
Step 12: Citrate => (3S)-Citryl-CoA. Reaction R01322. No gene is listed for this step.
Step 13: (3S)-Citryl-CoA => Oxaloacetate + Acetyl-CoA. Reaction R00354. No gene is listed for this step.

[Reaction sequence 9 (genes listed for only part of it)]
Step 1: CO2 + D-Ribulose 1,5-bisphosphate => 3-Phospho-D-glycerate. Reaction R00024. No gene is listed for this step.
Step 2: 3-Phospho-D-glycerate <=> 3-Phospho-D-glyceroyl phosphate. Reaction R01512 (pgk), as in step 7 of reaction sequence 1.
Step 3: 3-Phospho-D-glyceroyl phosphate <=> D-Glyceraldehyde 3-phosphate. Reaction R01061 (gap), as in step 6 of reaction sequence 1.
Step 4: D-Glyceraldehyde 3-phosphate <=> Glycerone phosphate. Reaction R01015 (tpi), as in step 5 of reaction sequence 1.
Step 5: D-Glyceraldehyde 3-phosphate + Glycerone phosphate <=> D-Fructose 1,6-bisphosphate. Reaction R01068 (LLO_2717), as in step 4 of reaction sequence 1.
Step 6: D-Fructose 1,6-bisphosphate => D-Fructose 6-phosphate. Reaction R00762. No gene is listed for this step.
Step 7: D-Fructose 6-phosphate + D-Glyceraldehyde 3-phosphate <=> D-Erythrose 4-phosphate + D-Xylulose 5-phosphate (R01067, EC 2.2.1.1). Catalysed by transketolase: tkt (LLO_3261).
Step 8: D-Erythrose 4-phosphate + Glycerone phosphate => Sedoheptulose 1,7-bisphosphate. Sedoheptulose 1,7-bisphosphate <=> Glycerone phosphate + D-Erythrose 4-phosphate (R01829, EC 4.1.2.13). Catalysed by fructose-bisphosphate aldolase, class I: LLO_2717.
Step 9: From the product of step 7: D-Erythrose 4-phosphate + D-Fructose 6-phosphate <=> Sedoheptulose 7-phosphate + D-Glyceraldehyde 3-phosphate. Reaction R08575. No gene is listed for this step.
Step 10: From the product of step 8: Sedoheptulose 1,7-bisphosphate => Sedoheptulose 7-phosphate. Reaction R01845. No gene is listed for this step.
Step 11: Sedoheptulose 7-phosphate + D-Glyceraldehyde 3-phosphate <=> D-Ribose 5-phosphate + D-Xylulose 5-phosphate (R01641, EC 2.2.1.1). Catalysed by transketolase: tkt.
Step 12: D-Ribose 5-phosphate <=> D-Ribulose 5-phosphate (R01056, EC 5.3.1.6). Catalysed by ribose 5-phosphate isomerase A: rpiA (LLO_3323); ribose 5-phosphate isomerase B: LLO_1562.
Step 13: From the product of step 11: D-Xylulose 5-phosphate <=> D-Ribulose 5-phosphate. D-Ribulose 5-phosphate <=> D-Xylulose 5-phosphate (R01529, EC 5.1.3.1). Catalysed by ribulose-phosphate 3-epimerase: rpe (LLO_0610).
Step 14: D-Ribulose 5-phosphate => D-Ribulose 1,5-bisphosphate. Reaction R01523. No gene is listed for this step.

[Reaction sequence 10 (genes listed for only part of it)]
Step 1: Glycine => L-Serine. 5,10-Methylenetetrahydrofolate + Glycine + H2O <=> Tetrahydrofolate + L-Serine (R00945, EC 2.1.2.1). Catalysed by glycine hydroxymethyltransferase: glyA (LLO_0824), LLO_1614.
Step 2: L-Serine => Hydroxypyruvate. Reaction R00588. No gene is listed for this step.
Step 3: Hydroxypyruvate => D-Glycerate. D-Glycerate + NAD+ <=> Hydroxypyruvate + NADH + H+ (R01388, EC 1.1.1.29). Catalysed by glycerate dehydrogenase: LLO_1420.
Step 4: D-Glycerate => 2-Phospho-D-glycerate. Reaction R08572. No gene is listed for this step.
Step 5: 2-Phospho-D-glycerate <=> Phosphoenolpyruvate. Reaction R00658 (eno), as in step 9 of reaction sequence 1.
Step 6: Phosphoenolpyruvate => Oxaloacetate. Reaction R00345 (capP), as in step 3 of reaction sequence 8.
Step 7: Oxaloacetate <=> (S)-Malate. Reaction R00342 (mdh), as in step 10 of reaction sequence 2.
Step 8: (S)-Malate => L-Malyl-CoA. Reaction R01256. No gene is listed for this step.
Step 9: L-Malyl-CoA <=> Glyoxylate. Reaction R00473. No gene is listed for this step.
Step 10: Glyoxylate => Glycine. Reaction R00588. No gene is listed for this step.

[Further reactions]
- Acetyl-CoA => Malonyl-CoA. ATP + Acetyl-CoA + HCO3- <=> ADP + Orthophosphate + Malonyl-CoA (R00742, EC 6.4.1.2). Catalysed by acetyl-CoA carboxylase, biotin carboxylase subunit: accC (LLO_2725); acetyl-CoA carboxylase carboxyl transferase subunit alpha: accA (LLO_2068); acetyl-CoA carboxylase carboxyl transferase subunit beta: accD (LLO_2342); acetyl-CoA carboxylase biotin carboxyl carrier protein: accB (LLO_2724).
- 3-Hydroxypropionyl-CoA => Propenoyl-CoA. 3-Hydroxypropionyl-CoA <=> Propenoyl-CoA + H2O (R03045, EC 4.2.1.17). Catalysed by 3-hydroxyacyl-CoA dehydrogenase / enoyl-CoA hydratase / 3-hydroxybutyryl-CoA epimerase: yfcX (LLO_1816).
- Crotonoyl-CoA <=> (S)-3-Hydroxybutanoyl-CoA. (S)-3-Hydroxybutanoyl-CoA <=> Crotonoyl-CoA + H2O (R03026, EC 4.2.1.150, 4.2.1.17). Catalysed by short-chain-enoyl-CoA hydratase: paaF (LLO_0892); 3-hydroxyacyl-CoA dehydrogenase / enoyl-CoA hydratase / 3-hydroxybutyryl-CoA epimerase: yfcX.
- (S)-3-Hydroxybutanoyl-CoA <=> Acetoacetyl-CoA. (S)-3-Hydroxybutanoyl-CoA + NAD+ <=> Acetoacetyl-CoA + NADH + H+ (R01975, EC 1.1.1.35). Catalysed by 3-hydroxyacyl-CoA dehydrogenase / enoyl-CoA hydratase / 3-hydroxybutyryl-CoA epimerase: yfcX; 3-hydroxyacyl-CoA dehydrogenase: fadB (LLO_2331).
- Acetoacetyl-CoA <=> Acetyl-CoA. 2 Acetyl-CoA <=> CoA + Acetoacetyl-CoA (R00238, EC 2.3.1.9). Catalysed by acetyl-CoA C-acetyltransferase: atoB (LLO_1078), yfcY (LLO_1817).
- Acetoacetyl-CoA <=> (R)-3-Hydroxybutanoyl-CoA. (R)-3-Hydroxybutanoyl-CoA + NADP+ <=> Acetoacetyl-CoA + NADPH + H+ (R01977, EC 1.1.1.36). Catalysed by acetoacetyl-CoA reductase: fabG (LLO_0418), fabG (LLO_0419), fabG (LLO_p0045).
- Hydrogen peroxide => Oxygen. 2 Hydrogen peroxide <=> Oxygen + 2 H2O (R00009, EC 1.11.1.6). Catalysed by catalase: katA (LLO_1355).
- beta-D-Glucose 6-phosphate => D-Glucono-1,5-lactone 6-phosphate. beta-D-Glucose 6-phosphate + NAD+ <=> D-Glucono-1,5-lactone 6-phosphate + NADH + H+ (R10907, EC 1.1.1.363). Catalysed by glucose-6-phosphate 1-dehydrogenase: zwf.
- (S)-Malate <=> Pyruvate. (S)-Malate + NAD+ <=> Pyruvate + CO2 + NADH + H+ (R00214, EC 1.1.1.38). Catalysed by malate dehydrogenase (oxaloacetate-decarboxylating): sfcA (LLO_0429), LLO_0659, sfcA (LLO_1147).
- Acetate => Acetyl-CoA. ATP + Acetate + CoA <=> AMP + Diphosphate + Acetyl-CoA (R00235, EC 6.2.1.1). Catalysed by acetyl-CoA synthetase: acsB (LLO_3273).
- 10-Formyltetrahydrofolate => 5,10-Methenyltetrahydrofolate. 5,10-Methenyltetrahydrofolate + H2O <=> 10-Formyltetrahydrofolate + H+ (R01655, EC 3.5.4.9). Catalysed by methylenetetrahydrofolate dehydrogenase (NADP+) / methenyltetrahydrofolate cyclohydrolase: FolD (LLO_1166).
- 5,10-Methenyltetrahydrofolate => 5,10-Methylenetetrahydrofolate. 5,10-Methylenetetrahydrofolate + NADP+ <=> 5,10-Methenyltetrahydrofolate + NADPH (R01220, EC 1.5.1.5). Catalysed by methylenetetrahydrofolate dehydrogenase (NADP+) / methenyltetrahydrofolate cyclohydrolase: FolD.
- 3-Oxopropanoate => Acetyl-CoA. 3-Oxopropanoate + CoA + NAD+ <=> Acetyl-CoA + CO2 + NADH + H+ (R00705, EC 1.2.1.18, 1.2.1.27). Catalysed by malonate-semialdehyde dehydrogenase (acetylating) / methylmalonate-semialdehyde dehydrogenase: mmsA (LLO_3271).
- 3-Oxopropanoate => Acetyl-CoA. 3-Oxopropanoate + CoA + NADP+ <=> Acetyl-CoA + CO2 + NADPH + H+ (R00706, EC 1.2.1.18). Catalysed by malonate-semialdehyde dehydrogenase (acetylating) / methylmalonate-semialdehyde dehydrogenase: mmsA.
- (S)-Malate <=> Pyruvate + CO2. (S)-Malate + NADP+ <=> Pyruvate + CO2 + NADPH + H+ (R00216, EC 1.1.1.40). Catalysed by malate dehydrogenase (oxaloacetate-decarboxylating)(NADP+): LLO_2561.
- O-Acetyl-L-serine + Hydrogen sulfide => L-Cysteine. O-Acetyl-L-serine + Hydrogen sulfide <=> L-Cysteine + Acetate (R00897, EC 2.5.1.47). Catalysed by cysteine synthase: cysK (LLO_0076).
- D-Ribose 5-phosphate <=> 5-Phospho-alpha-D-ribose 1-diphosphate. ATP + D-Ribose 5-phosphate <=> AMP + 5-Phospho-alpha-D-ribose 1-diphosphate (R01049, EC 2.7.6.1). Catalysed by ribose-phosphate pyrophosphokinase: prs (LLO_0407), LLO_2199.
- Pyruvate => Acetyl-CoA. Pyruvate + CoA + NAD+ <=> Acetyl-CoA + CO2 + NADH + H+ (R00209, EC 1.2.1.104). Catalysed by pyruvate dehydrogenase E1 component: aceE (LLO_1761); dihydrolipoyl dehydrogenase: lpd; pyruvate dehydrogenase E2 component (dihydrolipoyllysine-residue acetyltransferase): aceF (LLO_1760).
- 2-Oxoglutarate => Succinyl-CoA. 2-Oxoglutarate + CoA + NAD+ <=> Succinyl-CoA + CO2 + NADH + H+ (R08549, EC 1.2.1.105). Catalysed by 2-oxoglutarate dehydrogenase E1 component: sucA; dihydrolipoyl dehydrogenase: lpd; 2-oxoglutarate dehydrogenase E2 component (dihydrolipoamide succinyltransferase): sucB.
- alpha-D-Glucose 6-phosphate <=> beta-D-Fructose 6-phosphate (R02740, EC 5.3.1.9). Catalysed by glucose-6-phosphate isomerase: pgi.
- L-Serine => Ammonia + Pyruvate. L-Serine <=> Pyruvate + Ammonia (R00220, EC 4.3.1.17). Catalysed by L-serine dehydratase: sdhL (LLO_2065).
- Formate => CO2. Formate + NAD+ <=> H+ + CO2 + NADH (R00519, EC 1.17.1.9). Catalysed by formate dehydrogenase: LLO_1668.
- Formaldehyde => Formate. S-Formylglutathione + H2O <=> Formate + Glutathione (R00527, EC 3.1.2.12). Catalysed by S-formylglutathione hydrolase: frmC (LLO_2479).
- Formaldehyde => Formate. S-(Hydroxymethyl)glutathione + NAD+ <=> S-Formylglutathione + NADH + H+ (R06983, EC 1.1.1.284). Catalysed by S-(hydroxymethyl)glutathione dehydrogenase / alcohol dehydrogenase: frmA (LLO_2480).
- Links beta-D-Glucose and D-Glucono-1,5-lactone. beta-D-Glucose + NAD+ <=> D-Glucono-1,5-lactone + NADH + H+ (R01520, EC 1.1.1.47). Catalysed by glucose 1-dehydrogenase: LLO_1657.
- Links beta-D-Glucose and D-Glucono-1,5-lactone. beta-D-Glucose + NADP+ <=> D-Glucono-1,5-lactone + NADPH + H+ (R01521, EC 1.1.1.47). Catalysed by glucose 1-dehydrogenase: LLO_1657.

This pathway is Carbon metabolism - Legionella longbeachae.
KEGG pathway llo01200
Class: Pathway map

[Modules complete in this genome]
- Serine biosynthesis, glycerate-3P => serine (M00020)
- Citrate cycle, first carbon oxidation, oxaloacetate => 2-oxoglutarate (M00010)
- Citrate cycle, second carbon oxidation, 2-oxoglutarate => oxaloacetate (M00011)
- Glycolysis, core module involving three-carbon compounds (M00002)
- PRPP biosynthesis, ribose-5P => PRPP (M00005)
- Glycolysis (Embden-Meyerhof pathway), glucose => pyruvate (M00001)
- Entner-Doudoroff pathway, glucose-6P => glyceraldehyde-3P + pyruvate (M00008)
- Citrate cycle (TCA cycle, Krebs cycle) (M00009)
- Glycine cleavage system (M00621)
- Phosphate acetyltransferase-acetate kinase pathway, acetyl-CoA => acetate (M00579)
- CAM (Crassulacean acid metabolism), dark (M00168)
- Pyruvate oxidation, pyruvate => acetyl-CoA (M00307)
- Methylcitrate cycle (M00982)
